PWY-8148 in an organism or community that the file does not name
Subsystem of C_symbiosum (DriesClose/Validation-PaRMMoSaHN), a genome-scale metabolic model of an organism or community that the file does not name. It holds 6 reactions and 1 gene.

1. ATP:NAD+ 2'-phosphotransferase, EC 2.7.1.23
   ATP + NAD → H+ + ADP + NADP  (cytosol)
   Genes: NOEMGP_07460

2. NAD kinase (GTP), EC 2.7.1.23
   NAD + GTP → H+ + NADP + GDP  (cytosol)
   Genes: NOEMGP_07460

3. NAD kinase (dATP), EC 2.7.1.23
   NAD + dATP → H+ + NADP + dADP  (cytosol)
   Genes: NOEMGP_07460

4. NAD kinase (dGTP), EC 2.7.1.23
   NAD + dGTP → H+ + NADP + dGDP  (cytosol)
   Genes: NOEMGP_07460

5. NAD kinase (dCTP), EC 2.7.1.23
   NAD + dCTP → H+ + NADP + dCDP  (cytosol)
   Genes: NOEMGP_07460

6. NAD kinase (dTTP), EC 2.7.1.23
   NAD + TTP → H+ + NADP + dTDP  (cytosol)
   Genes: NOEMGP_07460